One subsystem of 700447 (SBRG/Pseudomonas_putida_GEMs), a genome-scale metabolic model of an organism or community that the file does not name: 3 reactions and 5 genes.
The model file names no subsystems; reactions are grouped by the subsystem or pathway that their identifiers have in BiGG, VMH, KEGG or MetaCyc, so a group may be only a fragment of its pathway.

1. pyruvate carboxylase, EC 6.4.1.1
   ATP + Bicarbonate + Pyruvate → ADP + H+ + Oxaloacetate + Phosphate  (cytosol)
   Genes: PP_5347 and PP_5346

2. Pyruvate dehydrogenase dihydrolipoamide dehydrogenase reversible, EC 1.8.1.4
   Dihydrolipoamide + NAD+ ⇌ H+ + Lipoamide + NADH  (cytosol)
   Genes: lpd [PP_5366] or lpdG [PP_4187]

3. oxoglutarate dehydrogenase lipoamide, EC 1.2.4.2
   2-Oxoglutarate + H+ + Lipoamide → CO2 + S Succinyldihydrolipoamide  (cytosol)
   Genes: PP_4189

Subsystem: TCA cycle